AGORA2 Bifidobacterium stercoris DSM 24849: Fatty acid synthesis
Organism: Bifidobacterium stercoris DSM 24849
99 reactions and 5 genes.

reaction | equation | compartment | EC | gene rule | PMID
3OAR10M11: 10-methyl-3-oxo-undecanoyl-ACPNADP+ oxidoreductase | 10-methyl-3-oxo-undecanoyl-ACP + proton + Nicotinamide adenine dinucleotide phosphate - reduced ⇌ 10-methyl-3-hydroxy-undecanoyl-ACP + Nicotinamide adenine dinucleotide phosphate | cytosol | 1.1.1.100 | g.239977.CDS.766 | -
3OAR12M13: 12-methyl-3-oxo-tridecanoyl-ACPNADP+ oxidoreductase | 12-methyl-3-oxo-tridecanoyl-ACP + proton + Nicotinamide adenine dinucleotide phosphate - reduced ⇌ 12-methyl-3-hydroxy-tridecanoyl-ACP + Nicotinamide adenine dinucleotide phosphate | cytosol | 1.1.1.100 | g.239977.CDS.766 | -
3OAR14M15: 14-methyl-3-oxo-pentadecanoyl-ACPNADP+ oxidoreductase | 14-methyl-3-oxo-pentadecanoyl-ACP + proton + Nicotinamide adenine dinucleotide phosphate - reduced ⇌ 14-methyl-3-hydroxy-pentadecanoyl-ACP + Nicotinamide adenine dinucleotide phosphate | cytosol | 1.1.1.100 | g.239977.CDS.766 | -
3OAR4M5: 4-methyl-3-oxo-pentanoyl-ACPNADP+ oxidoreductase | 4-methyl-3-oxo-pentanoyl-ACP + proton + Nicotinamide adenine dinucleotide phosphate - reduced ⇌ 4-methyl-3-hydroxy-pentanoyl-ACP + Nicotinamide adenine dinucleotide phosphate | cytosol | 1.1.1.100 | g.239977.CDS.766 | -
3OAR6M7: 6-methyl-3-oxo-heptanoyl-ACPNADP+ oxidoreductase | 6-methyl-3-oxo-heptanoyl-ACP + proton + Nicotinamide adenine dinucleotide phosphate - reduced ⇌ 6-methyl-3-hydroxy-heptanoyl-ACP + Nicotinamide adenine dinucleotide phosphate | cytosol | 1.1.1.100 | g.239977.CDS.766 | -
3OAR8M9: 8-methyl-3-oxo-nonanoyl-ACPNADP+ oxidoreductase | 8-methyl-3-oxo-nonanoyl-ACP + proton + Nicotinamide adenine dinucleotide phosphate - reduced ⇌ 8-methyl-3-hydroxy-nonanoyl-ACP + Nicotinamide adenine dinucleotide phosphate | cytosol | 1.1.1.100 | g.239977.CDS.766 | -
FACOAL140: fatty-acid--CoA ligase (tetradecanoate) | ATP + Coenzyme A + tetradecanoate (n-C14:0) ⇌ AMP + Diphosphate + Tetradecanoyl-CoA (n-C14:0CoA) | cytosol | - | g.239977.CDS.1007 or g.239977.CDS.816 or g.239977.CDS.67 or g.239977.CDS.583 | -
FACOAL160i: C160 Fatty Acid Activation | ATP + Coenzyme A + Hexadecanoate (n-C16:0) → AMP + Palmitoyl-CoA (n-C16:0CoA) + Diphosphate | cytosol | 6.2.1.3 | g.239977.CDS.583 or g.239977.CDS.67 or g.239977.CDS.816 or g.239977.CDS.1007 | -
FACOAL161: Fatty-Acid- Coenzyme A Ligase (Hexadecenoate) | ATP + Coenzyme A + Hexadecenoate (n-C16:1) ⇌ AMP + Hexadecenoyl-CoA (n-C16:1CoA) + Diphosphate | cytosol | - | g.239977.CDS.816 or g.239977.CDS.1007 or g.239977.CDS.67 or g.239977.CDS.583 | -
FACOAL180i: C180 Fatty Acid Activation | ATP + Coenzyme A + octadecanoate (n-C18:0) → AMP + Diphosphate + Stearoyl-CoA (n-C18:0CoA) | cytosol | 6.2.1.3 | g.239977.CDS.816 or g.239977.CDS.1007 or g.239977.CDS.67 or g.239977.CDS.583 | -
FACOAL181i: C181 Fatty Acid Activation | ATP + Coenzyme A + octadecenoate (n-C18:1) → AMP + Octadecenoyl-CoA (n-C18:1CoA) + Diphosphate | cytosol | 6.2.1.3 | g.239977.CDS.583 or g.239977.CDS.67 or g.239977.CDS.1007 or g.239977.CDS.816 | -
FACOALAI15: fatty-acid--CoA ligase (ANTEISO15) | ATP + Coenzyme A + Fatty acid (Anteiso-C15:0) ⇌ fa4coa,Anteiso-C15:0 CoA Anteisopentadecanoyl-CoA + AMP + Diphosphate | cytosol | 6.2.1.3 | g.239977.CDS.816 or g.239977.CDS.1007 or g.239977.CDS.583 or g.239977.CDS.67 | -
FACOALAI17: fatty-acid--CoA ligase (ANTEISO17) | ATP + Coenzyme A + Fatty acid (Anteiso-C17:0) ⇌ fa12coa,Anteiso-C17:0 CoA Anteisoheptadecanoyl-CoA + AMP + Diphosphate | cytosol | 6.2.1.3 | g.239977.CDS.816 or g.239977.CDS.1007 or g.239977.CDS.583 or g.239977.CDS.67 | -
FACOALI14: fatty-acid--CoA ligase (ISO14) | ATP + Coenzyme A + Fatty acid (Iso-C14:0) ⇌ AMP + fa1coa,Iso-C14:0 CoA Isotetradecanoyl-CoA + Diphosphate | cytosol | 6.2.1.3 | g.239977.CDS.583 or g.239977.CDS.67 or g.239977.CDS.816 or g.239977.CDS.1007 | -
FACOALI15: fatty-acid--CoA ligase (ISO15) | ATP + Coenzyme A + Fatty acid (Iso-C15:0) ⇌ AMP + fa3coa,Iso-C15:0 CoA Isopentadecanoyl-CoA + Diphosphate | cytosol | 6.2.1.3 | g.239977.CDS.1007 or g.239977.CDS.816 or g.239977.CDS.583 or g.239977.CDS.67 | -
FACOALI16: fatty-acid--CoA ligase (ISO16) | ATP + Coenzyme A + Fatty acid (iso-C16:0) ⇌ AMP + fa6coa,Iso-C16:0 CoA Isohexadecanoyl-CoA + Diphosphate | cytosol | 6.2.1.3 | g.239977.CDS.816 or g.239977.CDS.1007 or g.239977.CDS.67 or g.239977.CDS.583 | -
FACOALI17: fatty-acid--CoA ligase (ISO17) | ATP + Coenzyme A + Fatty acid (Iso-C17:0) ⇌ AMP + fa11coa, Iso-C17:0 CoA Isoheptadecanoyl-CoA + Diphosphate | cytosol | 6.2.1.3 | g.239977.CDS.583 or g.239977.CDS.67 or g.239977.CDS.816 or g.239977.CDS.1007 | -
3HAD100: 3-hydroxyacyl-[acyl-carrier-protein] dehydratase (n-C10:0) | (R)-3-Hydroxydecanoyl-[acyl-carrier protein] → Water + trans-Dec-2-enoyl-[acyl-carrier protein] | cytosol | 4.2.1.59 | - | -
EAR100x: enoyl-[acyl-carrier-protein] reductase (NADH) (n-C10:0) | proton + Nicotinamide adenine dinucleotide - reduced + trans-Dec-2-enoyl-[acyl-carrier protein] → Decanoyl-ACP (n-C10:0ACP) + Nicotinamide adenine dinucleotide | cytosol | 1.3.1.9 | - | -
3OAS120: 3-oxoacyl-[acyl-carrier-protein] synthase (n-C12:0) | Decanoyl-ACP (n-C10:0ACP) + proton + Malonyl-[acyl-carrier protein] → 3-Oxododecanoyl-[acyl-carrier protein] + acyl carrier protein + Carbon dioxide | cytosol | 2.3.1.41 | - | -
3OAR120: 3-oxoacyl-[acyl-carrier-protein] reductase (n-C12:0) | 3-Oxododecanoyl-[acyl-carrier protein] + proton + Nicotinamide adenine dinucleotide phosphate - reduced ⇌ (R)-3-Hydroxydodecanoyl-[acyl-carrier protein] + Nicotinamide adenine dinucleotide phosphate | cytosol | 1.1.1.100 | g.239977.CDS.766 | -
3HAD120: 3-hydroxyacyl-[acyl-carrier-protein] dehydratase (n-C12:0) | (R)-3-Hydroxydodecanoyl-[acyl-carrier protein] → Water + trans-Dodec-2-enoyl-[acyl-carrier protein] | cytosol | 4.2.1.59 | - | -
EAR120x: enoyl-[acyl-carrier-protein] reductase (NADH) (n-C12:0) | proton + Nicotinamide adenine dinucleotide - reduced + trans-Dodec-2-enoyl-[acyl-carrier protein] → Dodecanoyl-ACP (n-C12:0ACP) + Nicotinamide adenine dinucleotide | cytosol | 1.3.1.9 | - | -
3OAS140: 3-oxoacyl-[acyl-carrier-protein] synthase (n-C14:0) | Dodecanoyl-ACP (n-C12:0ACP) + proton + Malonyl-[acyl-carrier protein] → 3-Oxotetradecanoyl-[acyl-carrier protein] + acyl carrier protein + Carbon dioxide | cytosol | 2.3.1.41 | - | -
3OAR140: 3-oxoacyl-[acyl-carrier-protein] reductase (n-C14:0) | 3-Oxotetradecanoyl-[acyl-carrier protein] + proton + Nicotinamide adenine dinucleotide phosphate - reduced ⇌ (R)-3-Hydroxytetradecanoyl-[acyl-carrier protein] + Nicotinamide adenine dinucleotide phosphate | cytosol | 1.1.1.100 | g.239977.CDS.766 | -
3HAD140: 3-hydroxyacyl-[acyl-carrier-protein] dehydratase (n-C14:0) | (R)-3-Hydroxytetradecanoyl-[acyl-carrier protein] → Water + trans-Tetradec-2-enoyl-[acyl-carrier protein] | cytosol | 4.2.1.59 | - | -
EAR140x: enoyl-[acyl-carrier-protein] reductase (NADH) (n-C14:0) | proton + Nicotinamide adenine dinucleotide - reduced + trans-Tetradec-2-enoyl-[acyl-carrier protein] → Myristoyl-ACP (n-C14:0ACP) + Nicotinamide adenine dinucleotide | cytosol | 1.3.1.9 | - | -
3OAS160: 3-oxoacyl-[acyl-carrier-protein] synthase (n-C16:0) | proton + Malonyl-[acyl-carrier protein] + Myristoyl-ACP (n-C14:0ACP) → 3-Oxohexadecanoyl-[acyl-carrier protein] + acyl carrier protein + Carbon dioxide | cytosol | 2.3.1.41 | - | -
3OAR160: 3-oxoacyl-[acyl-carrier-protein] reductase (n-C16:0) | 3-Oxohexadecanoyl-[acyl-carrier protein] + proton + Nicotinamide adenine dinucleotide phosphate - reduced ⇌ R-3-hydroxypalmitoyl-[acyl-carrier protein] + Nicotinamide adenine dinucleotide phosphate | cytosol | 1.1.1.100 | g.239977.CDS.766 | -
3HAD160: 3-hydroxyacyl-[acyl-carrier-protein] dehydratase (n-C16:0) | R-3-hydroxypalmitoyl-[acyl-carrier protein] → Water + trans-Hexadec-2-enoyl-[acyl-carrier protein] | cytosol | 4.2.1.59 | - | -
EAR160x: enoyl-[acyl-carrier-protein] reductase (NADH) (n-C16:0) | proton + Nicotinamide adenine dinucleotide - reduced + trans-Hexadec-2-enoyl-[acyl-carrier protein] → Nicotinamide adenine dinucleotide + Palmitoyl-ACP (n-C16:0ACP) | cytosol | 1.3.1.9 | - | -
3OAS180: 3-oxoacyl-[acyl-carrier-protein] synthase (n-C18:0) | proton + Malonyl-[acyl-carrier protein] + Palmitoyl-ACP (n-C16:0ACP) → 3-Oxooctadecanoyl-[acyl-carrier protein] + acyl carrier protein + Carbon dioxide | cytosol | 2.3.1.41 | - | -
3OAR180: 3-oxoacyl-[acyl-carrier-protein] reductase (n-C18:0) | 3-Oxooctadecanoyl-[acyl-carrier protein] + proton + Nicotinamide adenine dinucleotide phosphate - reduced ⇌ (R)-3-Hydroxyoctadecanoyl-[acyl-carrier protein] + Nicotinamide adenine dinucleotide phosphate | cytosol | 1.1.1.100 | g.239977.CDS.766 | -
3HAD180: 3-hydroxyacyl-[acyl-carrier-protein] dehydratase (n-C18:0) | (R)-3-Hydroxyoctadecanoyl-[acyl-carrier protein] → Water + trans-octadec-2-enoyl-[acyl-carrier protein] | cytosol | 4.2.1.59 | - | -
EAR180x: enoyl-[acyl-carrier-protein] reductase (NADH) (n-C18:0) | proton + Nicotinamide adenine dinucleotide - reduced + trans-octadec-2-enoyl-[acyl-carrier protein] → Nicotinamide adenine dinucleotide + Octadecanoyl-ACP (n-C18:0ACP) | cytosol | 1.3.1.9 | - | -
C180SNrev: Fatty acid biosynthesis (n-C18:0), reversed | 7 acyl carrier protein + 7 Carbon dioxide + 8 Water + 16 Nicotinamide adenine dinucleotide phosphate + Octadecanoyl-ACP (n-C18:0ACP) → Acetoacetyl-ACP + 23 proton + 7 Malonyl-[acyl-carrier protein] + 16 Nicotinamide adenine dinucleotide phosphate - reduced | cytosol | - | - | -
3OAR40: 3-oxoacyl-[acyl-carrier-protein] reductase (n-C4:0) | Acetoacetyl-ACP + proton + Nicotinamide adenine dinucleotide phosphate - reduced ⇌ (3R)-3-Hydroxyacyl-[acyl-carrier protein] + Nicotinamide adenine dinucleotide phosphate | cytosol | 1.1.1.100 | g.239977.CDS.766 | -
3HAD40: 3-hydroxyacyl-[acyl-carrier-protein] dehydratase (n-C4:0) | (3R)-3-Hydroxyacyl-[acyl-carrier protein] → But-2-enoyl-[acyl-carrier protein] + Water | cytosol | 4.2.1.59 | - | -
EAR40x: enoyl-[acyl-carrier-protein] reductase (NADH) (n-C4:0) | But-2-enoyl-[acyl-carrier protein] + proton + Nicotinamide adenine dinucleotide - reduced → Butyryl-ACP (n-C4:0ACP) + Nicotinamide adenine dinucleotide | cytosol | 1.3.1.9 | - | -
3OAS60: 3-oxoacyl-[acyl-carrier-protein] synthase (n-C6:0) | Butyryl-ACP (n-C4:0ACP) + proton + Malonyl-[acyl-carrier protein] → 3-Oxohexanoyl-[acyl-carrier protein] + acyl carrier protein + Carbon dioxide | cytosol | 2.3.1.41 | - | -
3OAR60: 3-oxoacyl-[acyl-carrier-protein] reductase (n-C6:0) | 3-Oxohexanoyl-[acyl-carrier protein] + proton + Nicotinamide adenine dinucleotide phosphate - reduced ⇌ (R)-3-Hydroxyhexanoyl-[acyl-carrier protein] + Nicotinamide adenine dinucleotide phosphate | cytosol | 1.1.1.100 | g.239977.CDS.766 | -
3HAD60: 3-hydroxyacyl-[acyl-carrier-protein] dehydratase (n-C6:0) | (R)-3-Hydroxyhexanoyl-[acyl-carrier protein] → Water + trans-Hex-2-enoyl-[acyl-carrier protein] | cytosol | 4.2.1.59 | - | -
EAR60x: enoyl-[acyl-carrier-protein] reductase (NADH) (n-C6:0) | proton + Nicotinamide adenine dinucleotide - reduced + trans-Hex-2-enoyl-[acyl-carrier protein] → Hexanoyl-ACP (n-C6:0ACP) + Nicotinamide adenine dinucleotide | cytosol | 1.3.1.9 | - | -
3OAS80: 3-oxoacyl-[acyl-carrier-protein] synthase (n-C8:0) | proton + Hexanoyl-ACP (n-C6:0ACP) + Malonyl-[acyl-carrier protein] → 3-Oxooctanoyl-[acyl-carrier protein] + acyl carrier protein + Carbon dioxide | cytosol | 2.3.1.41 | - | -
3OAR80: 3-oxoacyl-[acyl-carrier-protein] reductase (n-C8:0) | 3-Oxooctanoyl-[acyl-carrier protein] + proton + Nicotinamide adenine dinucleotide phosphate - reduced ⇌ (R)-3-Hydroxyoctanoyl-[acyl-carrier protein] + Nicotinamide adenine dinucleotide phosphate | cytosol | 1.1.1.100 | g.239977.CDS.766 | -
3HAD80: 3-hydroxyacyl-[acyl-carrier-protein] dehydratase (n-C8:0) | (R)-3-Hydroxyoctanoyl-[acyl-carrier protein] → Water + trans-Oct-2-enoyl-[acyl-carrier protein] | cytosol | 4.2.1.59 | - | -
EAR80x: enoyl-[acyl-carrier-protein] reductase (NADH) (n-C8:0) | proton + Nicotinamide adenine dinucleotide - reduced + trans-Oct-2-enoyl-[acyl-carrier protein] → Nicotinamide adenine dinucleotide + Octanoyl-ACP (n-C8:0ACP) | cytosol | 1.3.1.9 | - | -
3OAS100: 3-oxoacyl-[acyl-carrier-protein] synthase (n-C10:0) | proton + Malonyl-[acyl-carrier protein] + Octanoyl-ACP (n-C8:0ACP) → 3-Oxodecanoyl-[acyl-carrier protein] + acyl carrier protein + Carbon dioxide | cytosol | 2.3.1.41 | - | -
3OAR100: 3-oxoacyl-[acyl-carrier-protein] reductase (n-C10:0) | 3-Oxodecanoyl-[acyl-carrier protein] + proton + Nicotinamide adenine dinucleotide phosphate - reduced ⇌ (R)-3-Hydroxydecanoyl-[acyl-carrier protein] + Nicotinamide adenine dinucleotide phosphate | cytosol | 1.1.1.100 | g.239977.CDS.766 | -
AACPS6: acyl-[acyl-carrier-protein] synthetase  (n-C18:0) | acyl carrier protein + ATP + octadecanoate (n-C18:0) → AMP + Octadecanoyl-ACP (n-C18:0ACP) + Diphosphate | cytosol | 6.2.1.20 | - | -
3OAS10M12: 10-methyl-dodecanoyl-ACPmalonyl-[acyl-carrier-protein] C-acyltransferase (decarboxylating) | 10-methyl-dodecanoyl-ACP + proton + Malonyl-[acyl-carrier protein] → 12-methyl-3-oxo-tetra-decanoyl-ACP + acyl carrier protein + Carbon dioxide | cytosol | 2.3.1.41 | - | -
3OAR12M14: 12-methyl-3-oxo-tetra-decanoyl-ACPNADP+ oxidoreductase | 12-methyl-3-oxo-tetra-decanoyl-ACP + proton + Nicotinamide adenine dinucleotide phosphate - reduced ⇌ 12-methyl-3-hydroxy-tetra-decanoyl-ACP + Nicotinamide adenine dinucleotide phosphate | cytosol | 1.1.1.100 | g.239977.CDS.766 | -
3HAD12M14: 12-methyl-3-hydroxy-tetra-decanoyl-ACP hydro-lyase | 12-methyl-3-hydroxy-tetra-decanoyl-ACP → 12-methyl-trans-tetra-dec-2-enoyl-ACP + Water | cytosol | 4.2.1.59 | - | -
EAR12M14x: 12-methyl-trans-tetra-dec-2-enoyl-ACPNAD+ oxidoreductase (A-specific) | 12-methyl-trans-tetra-dec-2-enoyl-ACP + proton + Nicotinamide adenine dinucleotide - reduced → 12-methyl-tetra-decanoyl-ACP + Nicotinamide adenine dinucleotide | cytosol | 1.3.1.9 | - | -
3OAS12M14: 12-methyl-tetra-decanoyl-ACPmalonyl-[acyl-carrier-protein] C-acyltransferase (decarboxylating) | 12-methyl-tetra-decanoyl-ACP + proton + Malonyl-[acyl-carrier protein] → 14-methyl-3-oxo-hexa-decanoyl-ACP + acyl carrier protein + Carbon dioxide | cytosol | 2.3.1.41 | - | -
3OAR14M16: 14-methyl-3-oxo-hexa-decanoyl-ACPNADP+ oxidoreductase | 14-methyl-3-oxo-hexa-decanoyl-ACP + proton + Nicotinamide adenine dinucleotide phosphate - reduced ⇌ 14-methyl-3-hydroxy-hexa-decanoyl-ACP + Nicotinamide adenine dinucleotide phosphate | cytosol | 1.1.1.100 | g.239977.CDS.766 | -
3HAD14M16: 14-methyl-3-hydroxy-hexa-decanoyl-ACP hydro-lyase | 14-methyl-3-hydroxy-hexa-decanoyl-ACP → 14-methyl-trans-hexa-dec-2-enoyl-ACP + Water | cytosol | 4.2.1.59 | - | -
EAR14M16x: 14-methyl-trans-hexa-dec-2-enoyl-ACPNAD+ oxidoreductase (A-specific) | 14-methyl-trans-hexa-dec-2-enoyl-ACP + proton + Nicotinamide adenine dinucleotide - reduced → 14-methyl-hexa-decanoyl-ACP + Nicotinamide adenine dinucleotide | cytosol | 1.3.1.9 | - | -
3OAS11M12: 11-methyl-dodecanoyl-ACPmalonyl-[acyl-carrier-protein] C-acyltransferase (decarboxylating) | 11-methyl-dodecanoyl-ACP + proton + Malonyl-[acyl-carrier protein] → 13-methyl-3-oxo-tetra-decanoyl-ACP + acyl carrier protein + Carbon dioxide | cytosol | 2.3.1.41 | - | -
3OAR13M14: 13-methyl-3-oxo-tetra-decanoyl-ACPNADP+ oxidoreductase | 13-methyl-3-oxo-tetra-decanoyl-ACP + proton + Nicotinamide adenine dinucleotide phosphate - reduced ⇌ 13-methyl-3-hydroxy-tetra-decanoyl-ACP + Nicotinamide adenine dinucleotide phosphate | cytosol | 1.1.1.100 | g.239977.CDS.766 | -
3HAD13M14: 13-methyl-3-hydroxy-tetra-decanoyl-ACP hydro-lyase | 13-methyl-3-hydroxy-tetra-decanoyl-ACP → 13-methyl-trans-tetra-dec-2-enoyl-ACP + Water | cytosol | 4.2.1.59 | - | -
EAR13M14x: 13-methyl-trans-tetra-dec-2-enoyl-ACPNAD+ oxidoreductase (A-specific) | 13-methyl-trans-tetra-dec-2-enoyl-ACP + proton + Nicotinamide adenine dinucleotide - reduced → 13-methyl-tetra-decanoyl-ACP + Nicotinamide adenine dinucleotide | cytosol | 1.3.1.9 | - | -
3OAS13M14: 13-methyl-tetra-decanoyl-ACPmalonyl-[acyl-carrier-protein] C-acyltransferase (decarboxylating) | 13-methyl-tetra-decanoyl-ACP + proton + Malonyl-[acyl-carrier protein] → 15-methyl-3-oxo-hexa-decanoyl-ACP + acyl carrier protein + Carbon dioxide | cytosol | 2.3.1.41 | - | -
3OAR15M16: 15-methyl-3-oxo-hexa-decanoyl-ACPNADP+ oxidoreductase | 15-methyl-3-oxo-hexa-decanoyl-ACP + proton + Nicotinamide adenine dinucleotide phosphate - reduced ⇌ 15-methyl-3-hydroxy-hexa-decanoyl-ACP + Nicotinamide adenine dinucleotide phosphate | cytosol | 1.1.1.100 | g.239977.CDS.766 | -
3HAD15M16: 15-methyl-3-hydroxy-hexa-decanoyl-ACP hydro-lyase | 15-methyl-3-hydroxy-hexa-decanoyl-ACP → 15-methyl-trans-hexa-dec-2-enoyl-ACP + Water | cytosol | 4.2.1.59 | - | -
EAR15M16: 15mtpalm2eACP[c][e]:nad[c]P+ oxidoreductase (A-specific) | 15-methyl-trans-hexa-dec-2-enoyl-ACP + proton + Nicotinamide adenine dinucleotide phosphate - reduced → 15-methyl-hexa-decanoyl-ACP + Nicotinamide adenine dinucleotide phosphate | cytosol | 1.3.1.10 | - | -
3OAS3M4: 3-methylbutanoyl-ACPmalonyl-[acyl-carrier-protein] C-acyltransferase (decarboxylating) | 3-methylbutanoyl-ACP,isovaleryl-ACP + proton + Malonyl-[acyl-carrier protein] → 5-methyl-3-oxo-hexanoyl-ACP + acyl carrier protein + Carbon dioxide | cytosol | 2.3.1.41 | - | -
3OAR5M6: 5-methyl-3-oxo-hexanoyl-ACPNADP+ oxidoreductase | 5-methyl-3-oxo-hexanoyl-ACP + proton + Nicotinamide adenine dinucleotide phosphate - reduced ⇌ 5-methyl-3-hydroxy-hexanoyl-ACP + Nicotinamide adenine dinucleotide phosphate | cytosol | 1.1.1.100 | g.239977.CDS.766 | -
3HAD5M6: 5-methyl-3-hydroxy-hexanoyl-ACP hydro-lyase | 5-methyl-3-hydroxy-hexanoyl-ACP → 5-methyl-trans-hex-2-enoyl-ACP + Water | cytosol | 4.2.1.59 | - | -
EAR5M6: 5mthex2eACP[c][e]:nad[c]P+ oxidoreductase (A-specific) | 5-methyl-trans-hex-2-enoyl-ACP + proton + Nicotinamide adenine dinucleotide phosphate - reduced → 5-methyl-hexanoyl-ACP + Nicotinamide adenine dinucleotide phosphate | cytosol | 1.3.1.10 | - | -
3OAS5M6: 5-methyl-hexanoyl-ACPmalonyl-[acyl-carrier-protein] C-acyltransferase (decarboxylating) | 5-methyl-hexanoyl-ACP + proton + Malonyl-[acyl-carrier protein] → 7-methyl-3-oxo-octanoyl-ACP + acyl carrier protein + Carbon dioxide | cytosol | 2.3.1.41 | - | -
3OAR7M8: 7-methyl-3-oxo-octanoyl-ACPNADP+ oxidoreductase | 7-methyl-3-oxo-octanoyl-ACP + proton + Nicotinamide adenine dinucleotide phosphate - reduced ⇌ 7-methyl-3-hydroxy-octanoyl-ACP + Nicotinamide adenine dinucleotide phosphate | cytosol | 1.1.1.100 | g.239977.CDS.766 | -
3HAD7M8: 7-methyl-3-hydroxy-octanoyl-ACP hydro-lyase | 7-methyl-3-hydroxy-octanoyl-ACP → 7-methyl-trans-oct-2-enoyl-ACP + Water | cytosol | 4.2.1.59 | - | -
EAR7M8: 7mtoct2eACP[c][e]:nad[c]P+ oxidoreductase (A-specific) | 7-methyl-trans-oct-2-enoyl-ACP + proton + Nicotinamide adenine dinucleotide phosphate - reduced → 7-methyl-octanoyl-ACP + Nicotinamide adenine dinucleotide phosphate | cytosol | 1.3.1.10 | - | -
3OAS7M8: 7-methyl-octanoyl-ACPmalonyl-[acyl-carrier-protein] C-acyltransferase (decarboxylating) | 7-methyl-octanoyl-ACP + proton + Malonyl-[acyl-carrier protein] → 9-methyl-3-oxo-decanoyl-ACP + acyl carrier protein + Carbon dioxide | cytosol | 2.3.1.41 | - | -
3OAR9M10: 9-methyl-3-oxo-decanoyl-ACPNADP+ oxidoreductase | 9-methyl-3-oxo-decanoyl-ACP + proton + Nicotinamide adenine dinucleotide phosphate - reduced ⇌ 9-methyl-3-hydroxy-decanoyl-ACP + Nicotinamide adenine dinucleotide phosphate | cytosol | 1.1.1.100 | g.239977.CDS.766 | -
3HAD9M10: 9-methyl-3-hydroxy-decanoyl-ACP hydro-lyase | 9-methyl-3-hydroxy-decanoyl-ACP → 9-methyl-trans-dec-2-enoyl-ACP + Water | cytosol | 4.2.1.59 | - | -
EAR9M10x: 9-methyl-trans-dec-2-enoyl-ACPNAD+ oxidoreductase (A-specific) | 9-methyl-trans-dec-2-enoyl-ACP + proton + Nicotinamide adenine dinucleotide - reduced → 9-methyl-decanoyl-ACP + Nicotinamide adenine dinucleotide | cytosol | 1.3.1.9 | - | -
3OAS9M10: 9-methyl-decanoyl-ACPmalonyl-[acyl-carrier-protein] C-acyltransferase (decarboxylating) | 9-methyl-decanoyl-ACP + proton + Malonyl-[acyl-carrier protein] → 11-methyl-3-oxo-dodecanoyl-ACP + acyl carrier protein + Carbon dioxide | cytosol | 2.3.1.41 | - | -
3OAR11M12: 11-methyl-3-oxo-dodecanoyl-ACPNADP+ oxidoreductase | 11-methyl-3-oxo-dodecanoyl-ACP + proton + Nicotinamide adenine dinucleotide phosphate - reduced ⇌ 11-methyl-3-hydroxy-dodecanoyl-ACP + Nicotinamide adenine dinucleotide phosphate | cytosol | 1.1.1.100 | g.239977.CDS.766 | -
3HAD11M12: 11-methyl-3-hydroxy-dodecanoyl-ACP hydro-lyase | 11-methyl-3-hydroxy-dodecanoyl-ACP → 11-methyl-trans-dodec-2-enoyl-ACP + Water | cytosol | 4.2.1.59 | - | -
EAR11M12x: 11-methyl-trans-dodec-2-enoyl-ACPNAD+ oxidoreductase (A-specific) | 11-methyl-trans-dodec-2-enoyl-ACP + proton + Nicotinamide adenine dinucleotide - reduced → 11-methyl-dodecanoyl-ACP + Nicotinamide adenine dinucleotide | cytosol | 1.3.1.9 | - | -
3OAS4M3O6: 4-methyl-3-oxo-hexanoyl-ACPmalonyl-[acyl-carrier-protein] C-acyltransferase (decarboxylating) | 2-methylbutanoyl-ACP,2-methylbutyryl-ACP + proton + Malonyl-[acyl-carrier protein] → 4-methyl-3-oxo-hexanoyl-ACP + acyl carrier protein + Carbon dioxide | cytosol | 2.3.1.41 | - | -
3OAR4M6: 4-methyl-3-oxo-hexanoyl-ACPNADP+ oxidoreductase | 4-methyl-3-oxo-hexanoyl-ACP + proton + Nicotinamide adenine dinucleotide phosphate - reduced ⇌ 4-methyl-3-hydroxy-hexanoyl-ACP + Nicotinamide adenine dinucleotide phosphate | cytosol | 1.1.1.100 | g.239977.CDS.766 | -
3HAD4M6: 4-methyl-3-hydroxy-hexanoyl-ACP hydro-lyase | 4-methyl-3-hydroxy-hexanoyl-ACP → 4-methyl-trans-hex-2-enoyl-ACP + Water | cytosol | 4.2.1.59 | - | -
EAR4M6x: 4-methyl-trans-hex-2-enoyl-ACPNAD+ oxidoreductase (A-specific) | 4-methyl-trans-hex-2-enoyl-ACP + proton + Nicotinamide adenine dinucleotide - reduced → 4-methyl-hexanoyl-ACP + Nicotinamide adenine dinucleotide | cytosol | 1.3.1.9 | - | -
3OAS4M6: 4-methyl-hexanoyl-ACPmalonyl-[acyl-carrier-protein] C-acyltransferase (decarboxylating) | 4-methyl-hexanoyl-ACP + proton + Malonyl-[acyl-carrier protein] → 6-methyl-3-oxo-octanoyl-ACP + acyl carrier protein + Carbon dioxide | cytosol | 2.3.1.41 | - | -
3OAR6M8: 6-methyl-3-oxo-octanoyl-ACPNADP+ oxidoreductase | 6-methyl-3-oxo-octanoyl-ACP + proton + Nicotinamide adenine dinucleotide phosphate - reduced ⇌ 6-methyl-3-hydroxy-octanoyl-ACP + Nicotinamide adenine dinucleotide phosphate | cytosol | 1.1.1.100 | g.239977.CDS.766 | -
3HAD6M8: 6-methyl-3-hydroxy-octanoyl-ACP hydro-lyase | 6-methyl-3-hydroxy-octanoyl-ACP → 6-methyl-trans-oct-2-enoyl-ACP + Water | cytosol | 4.2.1.59 | - | -
EAR6M8x: 6-methyl-trans-oct-2-enoyl-ACPNAD+ oxidoreductase (A-specific) | 6-methyl-trans-oct-2-enoyl-ACP + proton + Nicotinamide adenine dinucleotide - reduced → 6-methyl-octanoyl-ACP + Nicotinamide adenine dinucleotide | cytosol | 1.3.1.9 | - | -
3OAS6M8: 6-methyl-octanoyl-ACPmalonyl-[acyl-carrier-protein] C-acyltransferase (decarboxylating) | 6-methyl-octanoyl-ACP + proton + Malonyl-[acyl-carrier protein] → 8-methyl-3-oxo-decanoyl-ACP + acyl carrier protein + Carbon dioxide | cytosol | 2.3.1.41 | - | -
3OAR8M10: 8-methyl-3-oxo-decanoyl-ACPNADP+ oxidoreductase | 8-methyl-3-oxo-decanoyl-ACP + proton + Nicotinamide adenine dinucleotide phosphate - reduced ⇌ 8-methyl-3-hydroxy-decanoyl-ACP + Nicotinamide adenine dinucleotide phosphate | cytosol | 1.1.1.100 | g.239977.CDS.766 | -
3HAD8M10: 8-methyl-3-hydroxy-decanoyl-ACP hydro-lyase | 8-methyl-3-hydroxy-decanoyl-ACP → 8-methyl-trans-dec-2-enoyl-ACP + Water | cytosol | 4.2.1.59 | - | -
EAR8M10x: 8-methyl-trans-dec-2-enoyl-ACPNAD+ oxidoreductase (A-specific) | 8-methyl-trans-dec-2-enoyl-ACP + proton + Nicotinamide adenine dinucleotide - reduced → 8-methyl-decanoyl-ACP + Nicotinamide adenine dinucleotide | cytosol | 1.3.1.9 | - | -
3OAS8M10: 8-methyl-decanoyl-ACPmalonyl-[acyl-carrier-protein] C-acyltransferase (decarboxylating) | 8-methyl-decanoyl-ACP + proton + Malonyl-[acyl-carrier protein] → 10-methyl-3-oxo-dodecanoyl-ACP + acyl carrier protein + Carbon dioxide | cytosol | 2.3.1.41 | - | -
3OAR10M12: 10-methyl-3-oxo-dodecanoyl-ACPNADP+ oxidoreductase | 10-methyl-3-oxo-dodecanoyl-ACP + proton + Nicotinamide adenine dinucleotide phosphate - reduced ⇌ 10-methyl-3-hydroxy-dodecanoyl-ACP + Nicotinamide adenine dinucleotide phosphate | cytosol | 1.1.1.100 | g.239977.CDS.766 | -
3HAD10M12: 10-methyl-3-hydroxy-dodecanoyl-ACP hydro-lyase | 10-methyl-3-hydroxy-dodecanoyl-ACP → 10-methyl-trans-dodec-2-enoyl-ACP + Water | cytosol | 4.2.1.59 | - | -
EAR10M12: 10mtddec2eACP[c][e]:nad[c]P+ oxidoreductase (A-specific) | 10-methyl-trans-dodec-2-enoyl-ACP + proton + Nicotinamide adenine dinucleotide phosphate - reduced → 10-methyl-dodecanoyl-ACP + Nicotinamide adenine dinucleotide phosphate | cytosol | 1.3.1.10 | - | -
KAS14: beta-ketoacyl-ACP synthase | Acetyl-ACP + proton + Malonyl-[acyl-carrier protein] → acyl carrier protein + Acetoacetyl-ACP + Carbon dioxide | cytosol | 2.3.1.41 | - | -